Pathway: Chloroalkane and chloroalkene degradation - Haloarcula hispanica ATCC 33960
KEGG pathway hhi00625
Organism: Haloarcula hispanica ATCC 33960 (Prokaryotes > Archaea > Methanobacteriota > Haloarcula)
The steps and any description are KEGG's general ones. This genome's genes are matched to them by orthology.
Class: Metabolism > Xenobiotics biodegradation and metabolism

[Reactions]
  Chloroacetaldehyde => Chloroacetic acid. Chloroacetaldehyde + NAD+ + H2O <=> Chloroacetic acid + NADH + H+ (R05286, EC 1.2.1.3). Catalysed by aldehyde dehydrogenase (NAD+): aldY1 (HAH_0949), aldY4 (HAH_2483), aldY2 (HAH_2904), aldY5 (HAH_4360).
  Chloroacetic acid => Glycolate. Chloroacetic acid + H2O <=> Glycolate + Hydrochloric acid (R05287, EC 3.8.1.2). Catalysed by 2-haloacid dehalogenase: hadL (HAH_0986).
  trans-3-Chloro-2-propene-1-ol => trans-3-Chloroallyl aldehyde. trans-3-Chloro-2-propene-1-ol + NAD+ <=> trans-3-Chloroallyl aldehyde + NADH + H+ (R05233, EC 1.1.1.1). Catalysed by alcohol dehydrogenase: adh2 (HAH_0941).
  trans-3-Chloroallyl aldehyde => trans-3-Chloroacrylic acid. trans-3-Chloroallyl aldehyde + H2O <=> trans-3-Chloroacrylic acid + 2 H+ (R05237, EC 1.2.1.3). Catalysed by aldehyde dehydrogenase (NAD+): aldY1, aldY4, aldY2, aldY5.
  cis-3-Chloro-2-propene-1-ol => cis-3-Chloroallyl aldehyde. cis-3-Chloro-2-propene-1-ol + NAD+ <=> cis-3-Chloroallyl aldehyde + NADH + H+ (R05234, EC 1.1.1.1). Catalysed by alcohol dehydrogenase: adh2.
  cis-3-Chloroallyl aldehyde => cis-3-Chloroacrylic acid. cis-3-Chloroallyl aldehyde + H2O <=> cis-3-Chloroacrylic acid + 2 H+ (R05238, EC 1.2.1.3). Catalysed by aldehyde dehydrogenase (NAD+): aldY1, aldY4, aldY2, aldY5.
